584657.9 (emmamglass/ProbioticsAndWomensHealth): Alanine, aspartate and glutamate metabolism
Organism: Intrasporangium chromatireducens Q5-1
23 reactions and 47 genes.
The model file names no subsystems; reactions are grouped by the subsystem or pathway that their identifiers have in BiGG, VMH, KEGG or MetaCyc, so a group may be only a fragment of its pathway.
Identifiers like rel:REMIM1_PE00212 are KEGG genes, often of other species, which seem to stand in for this genome's matching genes.

1. L-Alanine:NAD+ oxidoreductase (deaminating), EC 1.4.1.1
   H2O + NAD + L-Alanine ⇌ NADH + NH3 + Pyruvate + H+  (cytosol)
   Genes: rel:REMIM1_PE00212 or avc:NCTC10951_01568 or ica:Intca_1842 or sls:SLINC_7045

2. ALT, EC 2.6.1.2
   2-Oxoglutarate + L-Alanine ⇌ Pyruvate + L-Glutamate  (cytosol)
   Genes: ica:Intca_3322

3. Alanine--Glyoxylate Aminotransferase, EC 2.6.1.44
   L-Alanine + Glyoxalate ⇌ Pyruvate + Glycine  (cytosol)
   Genes: ajs:Ajs_0422

4. L-Glutamate:NAD+ oxidoreductase (deaminating), EC 1.4.1.2, 1.4.1.3, 1.4.1.4
   H2O + NAD + L-Glutamate ⇌ NADH + NH3 + 2-Oxoglutarate + H+  (cytosol)
   Genes: arq:BWQ92_06300 or ica:Intca_2483 or bsed:DN745_13215

5. Glutamate Dehydrogenase 2, EC 1.4.1.3, 1.4.1.4
   H2O + NADP + L-Glutamate ⇌ NADPH + NH3 + 2-Oxoglutarate + H+  (cytosol)
   Genes: arq:BWQ92_06300 or mgm:Mmc1_2205 or bsed:DN745_13215 or ica:Intca_1644 or ica:Intca_2733 or ica:Intca_1645

6. 2-Oxoglutaramate amidohydrolase, EC 3.5.1.-, 3.5.1.111, 3.5.1.3
   2-Oxoglutaramate + H2O ⇌ NH3 + 2-Oxoglutarate  (cytosol)
   Genes: hgn:E6W36_08880 or ag:CAD47935 or mete:tca_01749

7. GOGAT, EC 1.4.1.13
   NADP + 2 L-Glutamate ⇌ NADPH + 2-Oxoglutarate + L-Glutamine + H+  (cytosol)
   Genes: mgm:Mmc1_2205 or ica:Intca_1644 or ica:Intca_1645

8. 2-oxoglutarate-glutamate aminotransferase, EC 2.6.1.1
   2-Oxoglutarate + L-Aspartate ⇌ L-Glutamate + Oxaloacetate  (cytosol)
   Genes: krs:EQG70_05665 or pmut:DPM13_18890

9. (S)-1-Pyrroline-5-Carboxylate:Nadp+ Oxidoreductase, EC 1.5.1.12
   1-Pyrroline-5-carboxylate + 2 H2O + NADP ⇌ NADPH + L-Glutamate + H+  (cytosol)
   Genes: ica:Intca_2486 or ica:Intca_1156 or stri:C7M71_000875 or pei:H9L10_02920 or gog:C1280_00950

10. 1-Pyrroline-5-Carboxylate Dehydrogenase, EC 1.5.1.12
   2 H2O + NAD + 1-Pyrroline-5-carboxylate ⇌ NADH + L-Glutamate + H+  (cytosol)
   Genes: ica:Intca_2486 or ica:Intca_1156 or stri:C7M71_000875 or pei:H9L10_02920 or gog:C1280_00950

11. Glutamate-Ammonia Ligase, EC 6.3.1.2
   ATP + NH3 + L-Glutamate → ADP + Phosphate + L-Glutamine + H+  (cytosol)
   Genes: ica:Intca_2028 or ica:Intca_2032

12. AS, EC 6.3.5.4
   L-Aspartate + H2O + ATP + L-Glutamine → L-Asparagine + PPi + AMP + L-Glutamate + 2 H+  (cytosol)
   Genes: ica:Intca_1036 or pdx:Psed_1849

13. Glucosamine--Fructose-6-Phosphate Aminotransferase (Isomerizing), EC 2.6.1.16
   L-Glutamine + D-fructose-6-phosphate ⇌ L-Glutamate + D-Glucosamine phosphate  (cytosol)
   Genes: red:roselon_00100 or sti:Sthe_1630 or ica:Intca_1001

14. Gaba Transaminase, EC 2.6.1.19
   2-Oxoglutarate + GABA ⇌ L-Glutamate + 4-Oxobutanoate  (cytosol)
   Genes: stri:C7M71_026245 or lmoi:VV02_11270

15. Succinate-Semialdehyde Dehydrogenase (Nad(P)+), EC 1.2.1.16, 1.2.1.79
   H2O + NADP + 4-Oxobutanoate ⇌ NADPH + Succinate + 2 H+  (cytosol)
   Genes: ica:Intca_2248 or mwa:E4K62_04380 or mdx:BTO20_02875 or lmoi:VV02_11275

16. Succinate-semialdehyde dehydrogenase, EC 1.2.1.16, 1.2.1.24
   H2O + NAD + 4-Oxobutanoate ⇌ NADH + Succinate + 2 H+  (cytosol)
   Genes: ica:Intca_2248 or mwa:E4K62_04380 or mdx:BTO20_02875 or lmoi:VV02_11275

17. ASNN, EC 3.5.1.1, 3.5.1.38
   H2O + L-Asparagine → NH3 + L-Aspartate  (cytosol)
   Genes: cyb:CYB_1038 or slau:SLA_1544

18. Aspartate Racemase, EC 5.1.1.13
   L-Aspartate ⇌ D-Aspartate  (cytosol)
   Genes: spri:SPRI_4483

19. ARGSS, EC 6.3.4.5
   ATP + L-Aspartate + Citrulline → PPi + AMP + 2 H+ + L-Argininosuccinate  (cytosol)
   Genes: ica:Intca_2060

20. 2-(Nomega-L-arginino)succinate arginine-lyase (fumarate-forming), EC 4.3.2.1
   L-Argininosuccinate ⇌ L-Arginine + Fumarate  (cytosol)
   Genes: ica:Intca_1559 or sxi:SXIM_52650 or rsq:Rsph17025_3642

21. L-ASPARTATE-OXIDASE-RXN, EC 1.4.3.16, 1.4.3.2
   H2O + O2 + L-Aspartate → NH3 + H2O2 + Oxaloacetate  (cytosol)
   Genes: mamo:A6B35_09200

22. 2-Oxosuccinamate amidohydrolase, EC 3.5.1.-, 3.5.1.3
   2-Oxosuccinamate + H2O ⇌ NH3 + Oxaloacetate  (cytosol)
   Genes: hgn:E6W36_08880 or mete:tca_01749

23. GLUN, EC 3.5.1.2, 3.5.1.38, 6.3.5.4
   H2O + L-Glutamine → NH3 + L-Glutamate  (cytosol)
   Genes: ica:Intca_1604 or ica:Intca_1603 or haxi:HAALTHF_04080n